E. coli iJR904 (bioasp/meneco-pp): Transport, Inner Membrane (part 2 of 2)
Organism: an organism or community that the file does not name
258 reactions.
The model file names no subsystems; reactions are grouped by the subsystem or pathway that their identifiers have in BiGG, VMH, KEGG or MetaCyc, so a group may be only a fragment of its pathway.

135. Guanine transport via diffusion (periplasm)
   Guanine [periplasm] <=> Guanine [cytosol]

136. H2O transport via diffusion (periplasm)
   H2O [periplasm] <=> H2O [cytosol]

137. H2s transport (periplasm)
   Hydrogen sulfide [cytosol] => Hydrogen sulfide [periplasm]

138. Hydrogen transport diffusion (periplasm)
   Hydrogen [periplasm] <=> Hydrogen [cytosol]

139. 3-hydroxycinnamic acid transport via proton symport, reversible (periplasm)
   3-hydroxycinnamic acid [periplasm] + H+ [periplasm] <=> H+ [cytosol] + 3-hydroxycinnamic acid [cytosol]

140. Hexanoate transport via proton symport, reversible (periplasm)
   H+ [periplasm] + Hexanoate (n-C6:0) [periplasm] <=> Hexanoate (n-C6:0) [cytosol] + H+ [cytosol]

141. L-histidine transport via ABC system (periplasm), EC 3.6.3.21
   ATP C10H12N5O13P3 [cytosol] + H2O [cytosol] + his-L [periplasm] => ADP C10H12N5O10P2 [cytosol] + H+ [cytosol] + his-L [cytosol] + Phosphate [cytosol]

142. L-histidine reversible transport via proton symport (periplasm)
   H+ [periplasm] + his-L [periplasm] <=> H+ [cytosol] + his-L [cytosol]

143. L-homoserineserine efflux via proton symport
   hom-L [cytosol] + H+ [periplasm] => H+ [cytosol] + hom-L [periplasm]

144. 3-(3-hydroxyphenyl)propionate transport via proton symport, reversible (periplasm)
   3-(3-hydroxy-phenyl)propionate [periplasm] + H+ [periplasm] <=> H+ [cytosol] + 3-(3-hydroxy-phenyl)propionate [cytosol]

145. Hypoxanthine transport (periplasm)
   Hypoxanthine [periplasm] <=> Hypoxanthine [cytosol]

146. L-idonate transport via proton symport, reversible (periplasm), EC 3.6.3
   H+ [periplasm] + idon-L [periplasm] <=> idon-L [cytosol] + H+ [cytosol]

147. L-isoleucine transport via ABC system (periplasm)
   ATP C10H12N5O13P3 [cytosol] + H2O [cytosol] + ile-L [periplasm] => ADP C10H12N5O10P2 [cytosol] + H+ [cytosol] + Phosphate [cytosol] + ile-L [cytosol]

148. L-isoleucine reversible transport via proton symport (periplasm)
   H+ [periplasm] + ile-L [periplasm] <=> H+ [cytosol] + ile-L [cytosol]

149. Na+/myo-inositol symporter (periplasm)
   Myo-Inositol [periplasm] + Sodium [periplasm] => Sodium [cytosol] + Myo-Inositol [cytosol]

150. Inosine transport in via proton symport (periplasm)
   H+ [periplasm] + Inosine [periplasm] => H+ [cytosol] + Inosine [cytosol]

151. Isethionate transport via ABC system (periplasm)
   ATP C10H12N5O13P3 [cytosol] + H2O [cytosol] + Isethionic acid [periplasm] => ADP C10H12N5O10P2 [cytosol] + H+ [cytosol] + Isethionic acid [cytosol] + Phosphate [cytosol]

152. KDO(2)-lipid IV A transport via ABC system (periplasm)
   ATP C10H12N5O13P3 [cytosol] + H2O [cytosol] + KDO(2)-lipid IV(A) [cytosol] => ADP C10H12N5O10P2 [cytosol] + H+ [cytosol] + Phosphate [cytosol] + KDO(2)-lipid IV(A) [periplasm]

153. L-alanyl-D-glutamate transport in via proton symport (periplasm)
   L-alanine-D-glutamate [periplasm] + H+ [periplasm] => H+ [cytosol] + L-alanine-D-glutamate [cytosol]

154. L-alanyl-L-glutamate transport in via proton symport (periplasm)
   L-alanine-L-glutamate [periplasm] + H+ [periplasm] => H+ [cytosol] + L-alanine-L-glutamate [cytosol]

155. Lactose transport via proton symport (periplasm)
   H+ [periplasm] + Lactose C12H22O11 [periplasm] <=> H+ [cytosol] + Lactose C12H22O11 [cytosol]

156. L-leucine reversible transport via proton symport (periplasm)
   H+ [periplasm] + leu-L [periplasm] <=> leu-L [cytosol] + H+ [cytosol]

157. Lipoate transport via proton symport (periplasm)
   H+ [periplasm] + Lipoate [periplasm] => H+ [cytosol] + Lipoate [cytosol]

158. L-Lyxose transport via proton symport (periplasm)
   H+ [periplasm] + lyx-L [periplasm] => H+ [cytosol] + lyx-L [cytosol]

159. D-Malate transport via proton symport (2 H) (periplasm)
   2 H+ [periplasm] + mal-D [periplasm] => 2 H+ [cytosol] + mal-D [cytosol]

160. Maltohexaose transport via ABC system (periplasm)
   ATP C10H12N5O13P3 [cytosol] + H2O [cytosol] + Maltohexaose [periplasm] => Maltohexaose [cytosol] + ADP C10H12N5O10P2 [cytosol] + H+ [cytosol] + Phosphate [cytosol]

161. Maltopentaose transport via ABC system (periplasm)
   ATP C10H12N5O13P3 [cytosol] + H2O [cytosol] + Maltopentaose [periplasm] => ADP C10H12N5O10P2 [cytosol] + H+ [cytosol] + Phosphate [cytosol] + Maltopentaose [cytosol]

162. Maltotriose transport via ABC system (periplasm), EC 3.6.3
   ATP C10H12N5O13P3 [cytosol] + H2O [cytosol] + Maltotriose C18H32O16 [periplasm] => ADP C10H12N5O10P2 [cytosol] + Maltotriose C18H32O16 [cytosol] + H+ [cytosol] + Phosphate [cytosol]

163. Maltotetraose transport via ABC system (periplasm), EC 3.6.3
   ATP C10H12N5O13P3 [cytosol] + H2O [cytosol] + Maltotetraose [periplasm] => ADP C10H12N5O10P2 [cytosol] + H+ [cytosol] + Maltotetraose [cytosol] + Phosphate [cytosol]

164. Maltose transport via ABC system (periplasm), EC 3.6.3.19
   ATP C10H12N5O13P3 [cytosol] + H2O [cytosol] + Maltose C12H22O11 [periplasm] => ADP C10H12N5O10P2 [cytosol] + H+ [cytosol] + Phosphate [cytosol] + Maltose C12H22O11 [cytosol]

165. Maltose transport via PEP:Pyr PTS (periplasm)
   Phosphoenolpyruvate [cytosol] + Maltose C12H22O11 [periplasm] => Pyruvate [cytosol] + Maltose 6'-phosphate [cytosol]

166. Malate transport via proton symport (2 H) (periplasm)
   2 H+ [periplasm] + mal-L [periplasm] => 2 H+ [cytosol] + mal-L [cytosol]

167. Malate transport via proton symport (3 H) (periplasm)
   3 H+ [periplasm] + mal-L [periplasm] => 3 H+ [cytosol] + mal-L [cytosol]

168. 2-O-alpha-mannosyl-D-glycerate transport via PEP:Pyr PTS (periplasm)
   Phosphoenolpyruvate [cytosol] + 2(alpha-D-Mannosyl)-D-glycerate [periplasm] => Pyruvate [cytosol] + 2(alpha-D-Mannosyl-6-phosphate)-D-glycerate [cytosol]

169. D-mannose transport via PEP:Pyr PTS (periplasm)
   Phosphoenolpyruvate [cytosol] + D-Mannose [periplasm] => Pyruvate [cytosol] + D-Mannose 6-phosphate [cytosol]

170. Melibiose transport in via symport (periplasm)
   H+ [periplasm] + Melibiose C12H22O11 [periplasm] => H+ [cytosol] + Melibiose C12H22O11 [cytosol]

171. Methanol reversible transport via diffusion (periplasm)
   Methanol [periplasm] <=> Methanol [cytosol]

172. D-methionine transport via ABC system (periplasm)
   ATP C10H12N5O13P3 [cytosol] + H2O [cytosol] + met-D [periplasm] => ADP C10H12N5O10P2 [cytosol] + H+ [cytosol] + Phosphate [cytosol] + met-D [cytosol]

173. L-methionine S-oxide transport via ABC system (periplasm)
   ATP C10H12N5O13P3 [cytosol] + H2O [cytosol] + metsox-S-L [periplasm] => ADP C10H12N5O10P2 [cytosol] + H+ [cytosol] + metsox-S-L [cytosol] + Phosphate [cytosol]

174. L-methionine R-oxide transport via ABC system (periplasm)
   ATP C10H12N5O13P3 [cytosol] + H2O [cytosol] + metsox-R-L [periplasm] => metsox-R-L [cytosol] + ADP C10H12N5O10P2 [cytosol] + H+ [cytosol] + Phosphate [cytosol]

175. L-methionine transport via ABC system (periplasm)
   ATP C10H12N5O13P3 [cytosol] + H2O [cytosol] + met-L [periplasm] => ADP C10H12N5O10P2 [cytosol] + H+ [cytosol] + Phosphate [cytosol] + met-L [cytosol]

176. S-methylmethionine permease (periplasm)
   H+ [periplasm] + S-Methyl-L-methionine [periplasm] => H+ [cytosol] + S-Methyl-L-methionine [cytosol]

177. Mannitol transport via PEP:Pyr PTS (periplasm)
   Phosphoenolpyruvate [cytosol] + D-Mannitol [periplasm] => Pyruvate [cytosol] + D-Mannitol 1-phosphate [cytosol]

178. Methanesulfonate transport via ABC system (periplasm)
   ATP C10H12N5O13P3 [cytosol] + H2O [cytosol] + Methanesulfonate [periplasm] => Methanesulfonate [cytosol] + ADP C10H12N5O10P2 [cytosol] + H+ [cytosol] + Phosphate [cytosol]

179. Nicotinic acid uptake (periplasm)
   Nicotinate [periplasm] => Nicotinate [cytosol]

180. NMN permease (periplasm)
   NMN C11H14N2O8P [periplasm] => NMN C11H14N2O8P [cytosol]

181. NMN transport via NMN glycohydrolase (periplasm), EC 3.2.2.14
   H2O [cytosol] + NMN C11H14N2O8P [periplasm] => H+ [cytosol] + Alpha-D-Ribose 5-phosphate [cytosol] + Nicotinamide [cytosol]

182. Phosphatidate transport via ABC system (n-C12:0, periplasm)
   ATP C10H12N5O13P3 [cytosol] + H2O [cytosol] + 1,2-didodecanoyl-sn-glycerol 3-phosphate [cytosol] => ADP C10H12N5O10P2 [cytosol] + H+ [cytosol] + 1,2-didodecanoyl-sn-glycerol 3-phosphate [periplasm] + Phosphate [cytosol]

183. Phosphatidate transport via ABC system (n-C14:0, periplasm)
   ATP C10H12N5O13P3 [cytosol] + H2O [cytosol] + 1,2-ditetradecanoyl-sn-glycerol 3-phosphate [cytosol] => 1,2-ditetradecanoyl-sn-glycerol 3-phosphate [periplasm] + ADP C10H12N5O10P2 [cytosol] + H+ [cytosol] + Phosphate [cytosol]

184. Phosphatidate transport via ABC system (n-C14:1, periplasm)
   ATP C10H12N5O13P3 [cytosol] + H2O [cytosol] + 1,2-ditetradec-7-enoyl-sn-glycerol 3-phosphate [cytosol] => ADP C10H12N5O10P2 [cytosol] + H+ [cytosol] + 1,2-ditetradec-7-enoyl-sn-glycerol 3-phosphate [periplasm] + Phosphate [cytosol]

185. Phosphatidate transport via ABC system (n-C16:1, periplasm)
   ATP C10H12N5O13P3 [cytosol] + H2O [cytosol] + 1,2-dihexadec-9-enoyl-sn-glycerol 3-phosphate [cytosol] => ADP C10H12N5O10P2 [cytosol] + 1,2-dihexadec-9-enoyl-sn-glycerol 3-phosphate [periplasm] + H+ [cytosol] + Phosphate [cytosol]

186. Phosphatidate transport via ABC system (n-C18:1, periplasm)
   ATP C10H12N5O13P3 [cytosol] + H2O [cytosol] + 1,2-dioctadec-11-enoyl-sn-glycerol 3-phosphate [cytosol] => ADP C10H12N5O10P2 [cytosol] + H+ [cytosol] + 1,2-dioctadec-11-enoyl-sn-glycerol 3-phosphate [periplasm] + Phosphate [cytosol]

187. Phenylacetaldehyde reversible transport via proton symport (periplasm)
   H+ [periplasm] + Phenylacetaldehyde [periplasm] <=> H+ [cytosol] + Phenylacetaldehyde [cytosol]

188. Phosphatidylethanolamine transport via ABC system (n-C12:0, periplasm)
   ATP C10H12N5O13P3 [cytosol] + H2O [cytosol] + Phosphatidylethanolamine (didodecanoyl, n-C12:0) [cytosol] => ADP C10H12N5O10P2 [cytosol] + H+ [cytosol] + Phosphate [cytosol] + Phosphatidylethanolamine (didodecanoyl, n-C12:0) [periplasm]

189. Phosphatidylethanolamine transport via ABC system (n-C14:0, periplasm)
   ATP C10H12N5O13P3 [cytosol] + H2O [cytosol] + Phosphatidylethanolamine (ditetradecanoyl, n-C14:0) [cytosol] => ADP C10H12N5O10P2 [cytosol] + H+ [cytosol] + Phosphatidylethanolamine (ditetradecanoyl, n-C14:0) [periplasm] + Phosphate [cytosol]

190. Phosphatidylethanolamine transport via ABC system (n-C14:1, periplasm)
   ATP C10H12N5O13P3 [cytosol] + H2O [cytosol] + Phosphatidylethanolamine (ditetradec-7-enoyl, n-C14:1) [cytosol] => ADP C10H12N5O10P2 [cytosol] + H+ [cytosol] + Phosphate [cytosol] + Phosphatidylethanolamine (ditetradec-7-enoyl, n-C14:1) [periplasm]

191. Phosphatidylethanolamine transport via ABC system (n-C16:0, periplasm)
   ATP C10H12N5O13P3 [cytosol] + H2O [cytosol] + Phosphatidylethanolamine (dihexadecanoyl, n-C16:0) [cytosol] => ADP C10H12N5O10P2 [cytosol] + H+ [cytosol] + Phosphate [cytosol] + Phosphatidylethanolamine (dihexadecanoyl, n-C16:0) [periplasm]

192. Phosphatidylethanolamine transport via ABC system (n-C18:0, periplasm)
   ATP C10H12N5O13P3 [cytosol] + H2O [cytosol] + Phosphatidylethanolamine (dioctadecanoyl, n-C18:0) [cytosol] => Phosphatidylethanolamine (dioctadecanoyl, n-C18:0) [periplasm] + ADP C10H12N5O10P2 [cytosol] + H+ [cytosol] + Phosphate [cytosol]

193. Phosphatidylglycerol transport via ABC system (n-C12:0, periplasm)
   ATP C10H12N5O13P3 [cytosol] + H2O [cytosol] + Phosphatidylglycerol (didodecanoyl, n-C12:0) [cytosol] => ADP C10H12N5O10P2 [cytosol] + H+ [cytosol] + Phosphatidylglycerol (didodecanoyl, n-C12:0) [periplasm] + Phosphate [cytosol]

194. Phosphatidylglycerol transport via ABC system (n-C14:0, periplasm)
   ATP C10H12N5O13P3 [cytosol] + H2O [cytosol] + Phosphatidylglycerol (ditetradecanoyl, n-C14:0) [cytosol] => Phosphatidylglycerol (ditetradecanoyl, n-C14:0) [periplasm] + ADP C10H12N5O10P2 [cytosol] + H+ [cytosol] + Phosphate [cytosol]

195. Phosphatidylglycerol transport via ABC system (n-C14:1, periplasm)
   ATP C10H12N5O13P3 [cytosol] + H2O [cytosol] + Phosphatidylglycerol (ditetradec-7-enoyl, n-C14:1) [cytosol] => ADP C10H12N5O10P2 [cytosol] + Phosphatidylglycerol (ditetradec-7-enoyl, n-C14:1) [periplasm] + H+ [cytosol] + Phosphate [cytosol]

196. Phosphatidylglycerol transport via ABC system (n-C16:0, periplasm)
   ATP C10H12N5O13P3 [cytosol] + H2O [cytosol] + Phosphatidylglycerol (dihexadecanoyl, n-C16:0) [cytosol] => ADP C10H12N5O10P2 [cytosol] + H+ [cytosol] + Phosphate [cytosol] + Phosphatidylglycerol (dihexadecanoyl, n-C16:0) [periplasm]

197. Phosphatidylglycerol transport via ABC system (n-C16:1, periplasm)
   ATP C10H12N5O13P3 [cytosol] + H2O [cytosol] + Phosphatidylglycerol (dihexadec-9-enoyl, n-C16:1) [cytosol] => Phosphatidylglycerol (dihexadec-9-enoyl, n-C16:1) [periplasm] + ADP C10H12N5O10P2 [cytosol] + H+ [cytosol] + Phosphate [cytosol]

198. Phosphatidylglycerol transport via ABC system (n-C18:0, periplasm)
   ATP C10H12N5O13P3 [cytosol] + H2O [cytosol] + Phosphatidylglycerol (dioctadecanoyl, n-C18:0) [cytosol] => ADP C10H12N5O10P2 [cytosol] + H+ [cytosol] + Phosphatidylglycerol (dioctadecanoyl, n-C18:0) [periplasm] + Phosphate [cytosol]

199. Phosphatidylglycerol transport via ABC system (n-C18:1, periplasm)
   ATP C10H12N5O13P3 [cytosol] + H2O [cytosol] + Phosphatidylglycerol (dioctadec-11-enoyl, n-C18:1) [cytosol] => ADP C10H12N5O10P2 [cytosol] + Phosphatidylglycerol (dioctadec-11-enoyl, n-C18:1) [periplasm] + H+ [cytosol] + Phosphate [cytosol]

200. Phosphatidylglycerophosphate transport via ABC system (n-C12:0, periplasm)
   ATP C10H12N5O13P3 [cytosol] + H2O [cytosol] + Phosphatidylglycerophosphate (didodecanoyl, n-C12:0) [cytosol] => Phosphatidylglycerophosphate (didodecanoyl, n-C12:0) [periplasm] + ADP C10H12N5O10P2 [cytosol] + H+ [cytosol] + Phosphate [cytosol]

201. Phosphatidylglycerophosphate transport via ABC system (n-C14:0, periplasm)
   ATP C10H12N5O13P3 [cytosol] + H2O [cytosol] + Phosphatidylglycerophosphate (ditetradecanoyl, n-C14:0) [cytosol] => ADP C10H12N5O10P2 [cytosol] + H+ [cytosol] + Phosphatidylglycerophosphate (ditetradecanoyl, n-C14:0) [periplasm] + Phosphate [cytosol]

202. Phosphatidylglycerophosphate transport via ABC system (n-C14:1, periplasm)
   ATP C10H12N5O13P3 [cytosol] + H2O [cytosol] + Phosphatidylglycerophosphate (ditetradec-7-enoyl, n-C14:1) [cytosol] => Phosphatidylglycerophosphate (ditetradec-7-enoyl, n-C14:1) [periplasm] + ADP C10H12N5O10P2 [cytosol] + H+ [cytosol] + Phosphate [cytosol]

203. Phosphatidylglycerophosphate transport via ABC system (n-C16:0, periplasm)
   ATP C10H12N5O13P3 [cytosol] + H2O [cytosol] + Phosphatidylglycerophosphate (dihexadecanoyl, n-C16:0) [cytosol] => ADP C10H12N5O10P2 [cytosol] + Phosphatidylglycerophosphate (dihexadecanoyl, n-C16:0) [periplasm] + H+ [cytosol] + Phosphate [cytosol]

204. Phosphatidylglycerophosphate transport via ABC system (n-C16:1, periplasm)
   ATP C10H12N5O13P3 [cytosol] + H2O [cytosol] + Phosphatidylglycerophosphate (dihexadec-9-enoyl, n-C16:1) [cytosol] => ADP C10H12N5O10P2 [cytosol] + H+ [cytosol] + Phosphatidylglycerophosphate (dihexadec-9-enoyl, n-C16:1) [periplasm] + Phosphate [cytosol]

205. Phosphatidylglycerophosphate transport via ABC system (n-C18:0, periplasm)
   ATP C10H12N5O13P3 [cytosol] + H2O [cytosol] + Phosphatidylglycerophosphate (dioctadecanoyl, n-C18:0) [cytosol] => ADP C10H12N5O10P2 [cytosol] + Phosphatidylglycerophosphate (dioctadecanoyl, n-C18:0) [periplasm] + H+ [cytosol] + Phosphate [cytosol]

206. Phosphatidylglycerophosphate transport via ABC system (n-C18:1, periplasm)
   ATP C10H12N5O13P3 [cytosol] + H2O [cytosol] + Phosphatidylglycerophosphate (dioctadec-11-enoyl, n-C18:1) [cytosol] => ADP C10H12N5O10P2 [cytosol] + H+ [cytosol] + Phosphatidylglycerophosphate (dioctadec-11-enoyl, n-C18:1) [periplasm] + Phosphate [cytosol]

207. Protoheme transport via ABC system (periplasm), EC 3.6.3.41
   ATP C10H12N5O13P3 [cytosol] + H2O [cytosol] + Protoheme C34H30FeN4O4 [cytosol] => ADP C10H12N5O10P2 [cytosol] + H+ [cytosol] + Protoheme C34H30FeN4O4 [periplasm] + Phosphate [cytosol]

208. L-phenylalanine reversible transport via proton symport (periplasm)
   H+ [periplasm] + phe-L [periplasm] <=> H+ [cytosol] + phe-L [cytosol]

209. Pantothenate sodium symporter (periplasm)
   Sodium [periplasm] + (R)-Pantothenate [periplasm] => Sodium [cytosol] + (R)-Pantothenate [cytosol]

210. Propanal transport via channel (periplasm)
   Propanal [cytosol] <=> Propanal [periplasm]

211. Na+/Propionate symporter (periplasm)
   Sodium [periplasm] + Propionate (n-C3:0) [periplasm] => Sodium [cytosol] + Propionate (n-C3:0) [cytosol]

212. 3-phenylpropionate transport via proton symport, reversible (periplasm)
   H+ [periplasm] + Phenylpropanoate [periplasm] <=> H+ [cytosol] + Phenylpropanoate [cytosol]

213. L-proline reversible transport via proton symport (periplasm)
   H+ [periplasm] + pro-L [periplasm] <=> pro-L [cytosol] + H+ [cytosol]

214. Psicoselysine transport via proton symport (periplasm)
   H+ [periplasm] + Psicoselysine [periplasm] => Psicoselysine [cytosol] + H+ [cytosol]

215. Putrescine transport via ABC system (periplasm), EC 3.6.3.31
   ATP C10H12N5O13P3 [cytosol] + H2O [cytosol] + Putrescine [periplasm] => Putrescine [cytosol] + ADP C10H12N5O10P2 [cytosol] + H+ [cytosol] + Phosphate [cytosol]

216. Putrescine transport in via proton symport
   H+ [periplasm] + Putrescine [periplasm] => Putrescine [cytosol] + H+ [cytosol]

217. Pyridoxine import
   Pyridoxine [periplasm] => Pyridoxine [cytosol]

218. Quinate transport (periplasm)
   Quinate [periplasm] <=> Quinate [cytosol]

219. L-rhamnose transport via proton symport (periplasm)
   H+ [periplasm] + L-Rhamnose [periplasm] => H+ [cytosol] + L-Rhamnose [cytosol]

220. D-sorbitol transport via PEP:Pyr PTS (periplasm)
   Phosphoenolpyruvate [cytosol] + sbt-D [periplasm] => D-Sorbitol 6-phosphate [cytosol] + Pyruvate [cytosol]

221. L-serine reversible transport via proton symport (periplasm)
   H+ [periplasm] + ser-L [periplasm] <=> H+ [cytosol] + ser-L [cytosol]

222. L-serine via sodium symport (periplasm)
   Sodium [periplasm] + ser-L [periplasm] => Sodium [cytosol] + ser-L [cytosol]

223. Shikimate transport in via proton symport (periplasm)
   H+ [periplasm] + Shikimate [periplasm] => Shikimate [cytosol] + H+ [cytosol]

224. Sucrose transport via PEP:Pyr  (periplasm)
   Phosphoenolpyruvate [cytosol] + Sucrose C12H22O11 [periplasm] => Pyruvate [cytosol] + Sucrose 6-phosphate [cytosol]

225. Sulfoacetate transport via ABC system (periplasm)
   ATP C10H12N5O13P3 [cytosol] + H2O [cytosol] + Sulfoacetate [periplasm] => ADP C10H12N5O10P2 [cytosol] + H+ [cytosol] + Phosphate [cytosol] + Sulfoacetate [cytosol]

226. D-tartrate transport via proton symport (3 H) (periplasm)
   3 H+ [periplasm] + tartr-D [periplasm] => tartr-D [cytosol] + 3 H+ [cytosol]

227. Thiol:disulfide reductase (DsbG)
   Fused thiol:disulfide interchange protein (reduced) [cytosol] + Periplasmic disulfide isomerase/thiol-disulphide oxidase (oxidized) [periplasm] => Fused thiol:disulfide interchange protein (oxidized) [cytosol] + Periplasmic disulfide isomerase/thiol-disulphide oxidase (reduced) [periplasm]

228. Thiamine transport via ABC system (periplasm)
   ATP C10H12N5O13P3 [cytosol] + H2O [cytosol] + Thiamin [periplasm] => ADP C10H12N5O10P2 [cytosol] + H+ [cytosol] + Thiamin [cytosol] + Phosphate [cytosol]

229. L-threonine efflux transport via proton antiport (periplasm)
   thr-L [cytosol] + H+ [periplasm] => H+ [cytosol] + thr-L [periplasm]

230. Thymine transport out via proton antiport (periplasm)
   Thymine C5H6N2O2 [cytosol] + H+ [periplasm] => Thymine C5H6N2O2 [periplasm] + H+ [cytosol]

231. Trehalose transport via PEP:Pyr PTS (periplasm), EC 2.7.1.69
   Phosphoenolpyruvate [cytosol] + Trehalose [periplasm] => Alpha,alpha'-Trehalose 6-phosphate [cytosol] + Pyruvate [cytosol]

232. L-tryptophan reversible transport via proton symport (periplasm)
   H+ [periplasm] + trp-L [periplasm] <=> trp-L [cytosol] + H+ [cytosol]

233. L-tyrosine reversible transport via proton symport (periplasm)
   H+ [periplasm] + tyr-L [periplasm] <=> tyr-L [cytosol] + H+ [cytosol]

234. L-valine transport via ABC system (periplasm)
   ATP C10H12N5O13P3 [cytosol] + H2O [cytosol] + val-L [periplasm] => ADP C10H12N5O10P2 [cytosol] + H+ [cytosol] + val-L [cytosol] + Phosphate [cytosol]

235. L-valine reversible transport via proton symport (periplasm)
   H+ [periplasm] + val-L [periplasm] <=> H+ [cytosol] + val-L [cytosol]

236. Xanthine transport in via proton symport (periplasm)
   H+ [periplasm] + Xanthine [periplasm] => H+ [cytosol] + Xanthine [cytosol]

237. Xanthine reversible transport (periplasm)
   Xanthine [periplasm] <=> Xanthine [cytosol]

238. Xanthosine transport via proton symport (periplasm)
   H+ [periplasm] + Xanthosine [periplasm] <=> H+ [cytosol] + Xanthosine [cytosol]

239. L-xylulose transport in via proton symport (periplasm)
   H+ [periplasm] + xylu-L [periplasm] => H+ [cytosol] + xylu-L [cytosol]

240. D-xylose transport in via proton symport (periplasm)
   H+ [periplasm] + xyl-D [periplasm] => H+ [cytosol] + xyl-D [cytosol]

241. Arginine/agmatine antiport (periplasm)
   Agmatine [cytosol] + arg-L [periplasm] <=> Agmatine [periplasm] + arg-L [cytosol]

242. Arginine/ornithine antiporter (periplasm)
   Ornithine [cytosol] + arg-L [periplasm] <=> Ornithine [periplasm] + arg-L [cytosol]

243. L-arginine transport out via proton antiport (cytoplasm to periplasm)
   arg-L [cytosol] + H+ [periplasm] => H+ [cytosol] + arg-L [periplasm]

244. L-arginine transport via ABC system (periplasm), EC 3.6.3.21
   ATP C10H12N5O13P3 [cytosol] + H2O [cytosol] + arg-L [periplasm] => ADP C10H12N5O10P2 [cytosol] + H+ [cytosol] + arg-L [cytosol] + Phosphate [cytosol]

245. Ornithine transport via ABC system (periplasm), EC 3.6.3.21
   ATP C10H12N5O13P3 [cytosol] + H2O [cytosol] + Ornithine [periplasm] => ADP C10H12N5O10P2 [cytosol] + H+ [cytosol] + Phosphate [cytosol] + Ornithine [cytosol]

246. Lysine/Cadaverine antiporter (periplasm)
   1,5-Diaminopentane [cytosol] + H+ [periplasm] + lys-L [periplasm] => H+ [cytosol] + 1,5-Diaminopentane [periplasm] + lys-L [cytosol]

247. L-lysine transport out via proton antiport (cytoplasm to periplasm)
   lys-L [cytosol] + H+ [periplasm] => H+ [cytosol] + lys-L [periplasm]

248. L-lysine transport in via proton symport (periplasm)
   H+ [periplasm] + lys-L [periplasm] => H+ [cytosol] + lys-L [cytosol]

249. D-carnitine outward transport (H+ antiport)
   crn-D [periplasm] + H+ [periplasm] <=> H+ [cytosol] + crn-D [cytosol]

250. L-carnitine/D-carnitine antiporter (periplasm)
   crn-D [cytosol] + L-Carnitine [periplasm] => crn-D [periplasm] + L-Carnitine [cytosol]

251. L-cysteine export via ABC system (cytoplasm to periplasm), EC 3.6.3.21
   ATP C10H12N5O13P3 [cytosol] + cys-L [cytosol] + H2O [cytosol] => ADP C10H12N5O10P2 [cytosol] + cys-L [periplasm] + H+ [cytosol] + Phosphate [cytosol]

252. L-cysteine uptake via ABC system (periplasm), EC 3.6.3.21
   ATP C10H12N5O13P3 [cytosol] + H2O [cytosol] + cys-L [periplasm] => ADP C10H12N5O10P2 [cytosol] + H+ [cytosol] + cys-L [cytosol] + Phosphate [cytosol]

253. Formate transport via proton symport (uptake only, periplasm)
   Formate [periplasm] + H+ [periplasm] => H+ [cytosol] + Formate [cytosol]

254. Formate transport via diffusion (cytoplasm to periplasm)
   Formate [cytosol] => Formate [periplasm]

255. Indole transport via proton symport, irreversible (periplasm)
   H+ [cytosol] + Indole [cytosol] => Indole [periplasm] + H+ [periplasm]

256. Indole transport via proton symport, reversible (periplasm)
   H+ [periplasm] + Indole [periplasm] <=> Indole [cytosol] + H+ [cytosol]

257. Spermidine transport via ABC system (periplasm), EC 3.6.3.31
   ATP C10H12N5O13P3 [cytosol] + H2O [cytosol] + Spermidine [periplasm] => ADP C10H12N5O10P2 [cytosol] + H+ [cytosol] + Spermidine [cytosol] + Phosphate [cytosol]

258. Spermidine transport out via proton antiport (periplasm)
   Spermidine [cytosol] + H+ [periplasm] => Spermidine [periplasm] + H+ [cytosol]